A KEGG organism pathway
Organism: Geobacillus genomosp. 3 (Prokaryotes > Bacteria > Bacilli > Geobacillus)
Projected from a reference pathway through KEGG orthologs, so not all of it need apply to this organism.

[Reaction sequence 1]
Step 1: Pyruvate => (S)-2-Acetolactate. (S)-2-Acetolactate + CO2 <=> 2 Pyruvate (R00226, EC 2.2.1.6). Catalysed by acetolactate synthase I/II/III large subunit: M493_02205, M493_03955, M493_13785; acetolactate synthase I/III small subunit: M493_13780.
Step 2: (S)-2-Acetolactate <=> 3-Hydroxy-3-methyl-2-oxobutanoic acid (R05071, EC 1.1.1.86). Catalysed by ketol-acid reductoisomerase: M493_13775.
Step 3: 3-Hydroxy-3-methyl-2-oxobutanoic acid => (R)-2,3-Dihydroxy-3-methylbutanoate. (R)-2,3-Dihydroxy-3-methylbutanoate + NADP+ <=> 3-Hydroxy-3-methyl-2-oxobutanoic acid + NADPH + H+ (R04440, EC 1.1.1.86). Catalysed by ketol-acid reductoisomerase: M493_13775.
- Alternative to steps 2-3: (S)-2-Acetolactate => (R)-2,3-Dihydroxy-3-methylbutanoate. (R)-2,3-Dihydroxy-3-methylbutanoate + NADP+ <=> (S)-2-Acetolactate + NADPH + H+ (R04439, EC 1.1.1.86). Catalysed by ketol-acid reductoisomerase: M493_13775.
Step 4: (R)-2,3-Dihydroxy-3-methylbutanoate => 3-Methyl-2-oxobutanoic acid. (R)-2,3-Dihydroxy-3-methylbutanoate <=> 3-Methyl-2-oxobutanoic acid + H2O (R04441, EC 4.2.1.9). Catalysed by dihydroxy-acid dehydratase: M493_09700, M493_10135, M493_10485.
Step 5: 3-Methyl-2-oxobutanoic acid <=> L-Valine. L-Valine + 2-Oxoglutarate <=> 3-Methyl-2-oxobutanoic acid + L-Glutamate (R01214, EC 2.6.1.42). Catalysed by branched-chain amino acid aminotransferase: M493_13795.
Step 6: New starting compound: 2-Oxobutanoate => (S)-2-Aceto-2-hydroxybutanoate. Pyruvate + 2-Oxobutanoate <=> (S)-2-Aceto-2-hydroxybutanoate + CO2 (R08648, EC 2.2.1.6). Catalysed by acetolactate synthase I/II/III large subunit: M493_02205, M493_03955, M493_13785; acetolactate synthase I/III small subunit: M493_13780.
Step 7: (S)-2-Aceto-2-hydroxybutanoate <=> (R)-3-Hydroxy-3-methyl-2-oxopentanoate (R05069, EC 1.1.1.86). Catalysed by ketol-acid reductoisomerase: M493_13775.
Step 8: (R)-3-Hydroxy-3-methyl-2-oxopentanoate => (R)-2,3-Dihydroxy-3-methylpentanoate. (R)-2,3-Dihydroxy-3-methylpentanoate + NADP+ <=> (R)-3-Hydroxy-3-methyl-2-oxopentanoate + NADPH + H+ (R05068, EC 1.1.1.86). Catalysed by ketol-acid reductoisomerase: M493_13775.
Step 9: (R)-2,3-Dihydroxy-3-methylpentanoate => (S)-3-Methyl-2-oxopentanoic acid. (R)-2,3-Dihydroxy-3-methylpentanoate <=> (S)-3-Methyl-2-oxopentanoic acid + H2O (R05070, EC 4.2.1.9). Catalysed by dihydroxy-acid dehydratase: M493_09700, M493_10135, M493_10485.
Step 10: (S)-3-Methyl-2-oxopentanoic acid <=> L-Isoleucine. L-Isoleucine + 2-Oxoglutarate <=> (S)-3-Methyl-2-oxopentanoic acid + L-Glutamate (R02199, EC 2.6.1.42). Catalysed by branched-chain amino acid aminotransferase: M493_13795.

[Reaction sequence 2]
Step 1: L-Aspartate => 4-Phospho-L-aspartate. ATP + L-Aspartate <=> ADP + 4-Phospho-L-aspartate (R00480, EC 2.7.2.4). Catalysed by aspartate kinase: M493_06480, M493_16545.
Step 2: 4-Phospho-L-aspartate => L-Aspartate 4-semialdehyde. L-Aspartate 4-semialdehyde + Orthophosphate + NADP+ <=> 4-Phospho-L-aspartate + NADPH + H+ (R02291, EC 1.2.1.11). Catalysed by aspartate-semialdehyde dehydrogenase: M493_06475.
Step 3: L-Aspartate 4-semialdehyde => (2S,4S)-4-Hydroxy-2,3,4,5-tetrahydrodipicolinate. L-Aspartate 4-semialdehyde + Pyruvate <=> (2S,4S)-4-Hydroxy-2,3,4,5-tetrahydrodipicolinate + H2O (R10147, EC 4.3.3.7). Catalysed by 4-hydroxy-tetrahydrodipicolinate synthase: M493_06485, M493_15800.
Step 4: (2S,4S)-4-Hydroxy-2,3,4,5-tetrahydrodipicolinate => 2,3,4,5-Tetrahydrodipicolinate. 2,3,4,5-Tetrahydrodipicolinate + NAD+ + H2O <=> (2S,4S)-4-Hydroxy-2,3,4,5-tetrahydrodipicolinate + NADH + H+ (R04198, EC 1.17.1.8). Catalysed by 4-hydroxy-tetrahydrodipicolinate reductase: M493_11245. Alternatively: 2,3,4,5-Tetrahydrodipicolinate + NADP+ + H2O <=> (2S,4S)-4-Hydroxy-2,3,4,5-tetrahydrodipicolinate + NADPH + H+ (R04199, EC 1.17.1.8). Catalysed by 4-hydroxy-tetrahydrodipicolinate reductase: M493_11245.
Step 5: 2,3,4,5-Tetrahydrodipicolinate => N-Acetyl-L-2-amino-6-oxopimelate. 2,3,4,5-Tetrahydrodipicolinate + Acetyl-CoA + H2O <=> N-Acetyl-L-2-amino-6-oxopimelate + CoA (R04364, EC 2.3.1.89). Catalysed by tetrahydrodipicolinate N-acetyltransferase: M493_05320.
Step 6: N-Acetyl-L-2-amino-6-oxopimelate => N6-Acetyl-LL-2,6-diaminoheptanedioate. N6-Acetyl-LL-2,6-diaminoheptanedioate + 2-Oxoglutarate <=> N-Acetyl-L-2-amino-6-oxopimelate + L-Glutamate (R04467, EC 2.6.1.-). Catalysed by aminotransferase: M493_05250.
Step 7: N6-Acetyl-LL-2,6-diaminoheptanedioate => LL-2,6-Diaminoheptanedioate. N6-Acetyl-LL-2,6-diaminoheptanedioate + H2O <=> Acetate + LL-2,6-Diaminoheptanedioate (R02733, EC 3.5.1.47). Catalysed by N-acetyldiaminopimelate deacetylase: M493_05325.
Step 8: LL-2,6-Diaminoheptanedioate <=> meso-2,6-Diaminoheptanedioate (R02735, EC 5.1.1.7). Catalysed by diaminopimelate epimerase: M493_15400.
Step 9: meso-2,6-Diaminoheptanedioate => L-Lysine. meso-2,6-Diaminoheptanedioate <=> L-Lysine + CO2 (R00451, EC 4.1.1.20). Catalysed by diaminopimelate decarboxylase: M493_11845.

[Reaction sequence 3 (genes listed for only part of it)]
Step 1: L-Aspartate => 4-Phospho-L-aspartate. Reaction R00480 (M493_06480, M493_16545), as in step 1 of reaction sequence 2.
Step 2: 4-Phospho-L-aspartate => L-Aspartate 4-semialdehyde. Reaction R02291 (M493_06475), as in step 2 of reaction sequence 2.
Step 3: L-Aspartate 4-semialdehyde => L-Homoserine. L-Homoserine + NAD+ <=> L-Aspartate 4-semialdehyde + NADH + H+ (R01773, EC 1.1.1.3). Catalysed by homoserine dehydrogenase: M493_15435. Alternatively: L-Homoserine + NADP+ <=> L-Aspartate 4-semialdehyde + NADPH + H+ (R01775, EC 1.1.1.3). Catalysed by homoserine dehydrogenase: M493_15435.
Step 4: L-Homoserine => O-Succinyl-L-homoserine. Succinyl-CoA + L-Homoserine <=> CoA + O-Succinyl-L-homoserine (R01777, EC 2.3.1.46). Catalysed by homoserine O-succinyltransferase/O-acetyltransferase: M493_09235.
Step 5: O-Succinyl-L-homoserine => L-Cystathionine. O-Succinyl-L-homoserine + L-Cysteine <=> L-Cystathionine + Succinate (R03260, EC 2.5.1.48). Catalysed by cystathionine gamma-synthase: M493_04445.
Step 6: From the product of step 3: L-Homoserine => O-Phospho-L-homoserine. ATP + L-Homoserine <=> ADP + O-Phospho-L-homoserine (R01771, EC 2.7.1.39). Catalysed by homoserine kinase: M493_15425.
Step 7: O-Phospho-L-homoserine => L-Cystathionine. Reaction R13363. No gene is listed for this step.
Step 8: L-Cystathionine => L-Homocysteine. L-Cystathionine + H2O <=> L-Homocysteine + Ammonia + Pyruvate (R01286, EC 4.4.1.13). Catalysed by cysteine-S-conjugate beta-lyase: M493_04450; cysteine-S-conjugate beta-lyase: M493_15250.
Step 9: L-Homocysteine => L-Methionine. 5-Methyltetrahydrofolate + L-Homocysteine <=> Tetrahydrofolate + L-Methionine (R00946, EC 2.1.1.13). Catalysed by 5-methyltetrahydrofolate--homocysteine methyltransferase: M493_03710; methionine synthase / methylenetetrahydrofolate reductase (NADH): M493_03715.

[Reaction sequence 4]
Step 1: 5-Phospho-alpha-D-ribose 1-diphosphate => 1-(5-Phospho-D-ribosyl)-ATP. 1-(5-Phospho-D-ribosyl)-ATP + Diphosphate <=> ATP + 5-Phospho-alpha-D-ribose 1-diphosphate (R01071, EC 2.4.2.17). Catalysed by ATP phosphoribosyltransferase: hisG (M493_16030); ATP phosphoribosyltransferase regulatory subunit: M493_16040.
Step 2: 1-(5-Phospho-D-ribosyl)-ATP => Phosphoribosyl-AMP. 1-(5-Phospho-D-ribosyl)-ATP + H2O <=> Phosphoribosyl-AMP + Diphosphate (R04035, EC 3.6.1.31). Catalysed by phosphoribosyl-AMP cyclohydrolase / phosphoribosyl-ATP pyrophosphohydrolase: M493_16000.
Step 3: Phosphoribosyl-AMP => 5-(5-Phospho-D-ribosylaminoformimino)-1-(5-phosphoribosyl)-imidazole-4-carboxamide. Phosphoribosyl-AMP + H2O <=> 5-(5-Phospho-D-ribosylaminoformimino)-1-(5-phosphoribosyl)-imidazole-4-carboxamide (R04037, EC 3.5.4.19). Catalysed by phosphoribosyl-AMP cyclohydrolase / phosphoribosyl-ATP pyrophosphohydrolase: M493_16000.
Step 4: 5-(5-Phospho-D-ribosylaminoformimino)-1-(5-phosphoribosyl)-imidazole-4-carboxamide <=> N-(5'-Phospho-D-1'-ribulosylformimino)-5-amino-1-(5''-phospho-D-ribosyl)-4-imidazolecarboxamide (R04640, EC 5.3.1.16). Catalysed by phosphoribosylformimino-5-aminoimidazole carboxamide ribotide isomerase: M493_16010.
Step 5: N-(5'-Phospho-D-1'-ribulosylformimino)-5-amino-1-(5''-phospho-D-ribosyl)-4-imidazolecarboxamide => D-erythro-1-(Imidazol-4-yl)glycerol 3-phosphate. N-(5'-Phospho-D-1'-ribulosylformimino)-5-amino-1-(5''-phospho-D-ribosyl)-4-imidazolecarboxamide + L-Glutamine <=> D-erythro-1-(Imidazol-4-yl)glycerol 3-phosphate + 1-(5'-Phosphoribosyl)-5-amino-4-imidazolecarboxamide + L-Glutamate (R04558, EC 4.3.2.10). Catalysed by imidazole glycerol-phosphate synthase subunit HisF: M493_16005; imidazole glycerol-phosphate synthase subunit HisH: M493_16015.
Step 6: D-erythro-1-(Imidazol-4-yl)glycerol 3-phosphate => 3-(Imidazol-4-yl)-2-oxopropyl phosphate. D-erythro-1-(Imidazol-4-yl)glycerol 3-phosphate <=> 3-(Imidazol-4-yl)-2-oxopropyl phosphate + H2O (R03457, EC 4.2.1.19). Catalysed by imidazoleglycerol-phosphate dehydratase: M493_16020.
Step 7: 3-(Imidazol-4-yl)-2-oxopropyl phosphate => L-Histidinol phosphate. L-Histidinol phosphate + 2-Oxoglutarate <=> 3-(Imidazol-4-yl)-2-oxopropyl phosphate + L-Glutamate (R03243, EC 2.6.1.9). Catalysed by histidinol-phosphate aminotransferase: M493_11310.
Step 8: L-Histidinol phosphate => L-Histidinol. L-Histidinol phosphate + H2O <=> L-Histidinol + Orthophosphate (R03013, EC 3.1.3.15). Catalysed by histidinol-phosphatase (PHP family): M493_11605, M493_14460.
Step 9: L-Histidinol => L-Histidinal. L-Histidinol + NAD+ <=> L-Histidinal + NADH + H+ (R03012, EC 1.1.1.23). Catalysed by histidinol dehydrogenase: M493_16025.
Step 10: L-Histidinal => L-Histidine. L-Histidinal + H2O + NAD+ <=> L-Histidine + NADH + H+ (R01163, EC 1.1.1.23). Catalysed by histidinol dehydrogenase: M493_16025.

[Reaction sequence 5]
Step 1: Phosphoenolpyruvate + D-Erythrose 4-phosphate => 2-Dehydro-3-deoxy-D-arabino-heptonate 7-phosphate. Phosphoenolpyruvate + D-Erythrose 4-phosphate + H2O <=> 2-Dehydro-3-deoxy-D-arabino-heptonate 7-phosphate + Orthophosphate (R01826, EC 2.5.1.54). Catalysed by 3-deoxy-7-phosphoheptulonate synthase / chorismate mutase: M493_14520.
Step 2: 2-Dehydro-3-deoxy-D-arabino-heptonate 7-phosphate => 3-Dehydroquinate. 2-Dehydro-3-deoxy-D-arabino-heptonate 7-phosphate <=> 3-Dehydroquinate + Orthophosphate (R03083, EC 4.2.3.4). Catalysed by 3-dehydroquinate synthase: M493_11350.
Step 3: 3-Dehydroquinate => 3-Dehydroshikimate. 3-Dehydroquinate <=> 3-Dehydroshikimate + H2O (R03084, EC 4.2.1.10). Catalysed by 3-dehydroquinate dehydratase I: M493_10515.
Step 4: 3-Dehydroshikimate => Shikimate. Shikimate + NADP+ <=> 3-Dehydroshikimate + NADPH + H+ (R02413, EC 1.1.1.25). Catalysed by shikimate dehydrogenase: M493_13090.
Step 5: Shikimate => Shikimate 3-phosphate. ATP + Shikimate <=> ADP + Shikimate 3-phosphate (R02412, EC 2.7.1.71). Catalysed by shikimate kinase: M493_10510.
Step 6: Shikimate 3-phosphate => 5-O-(1-Carboxyvinyl)-3-phosphoshikimate. Phosphoenolpyruvate + Shikimate 3-phosphate <=> Orthophosphate + 5-O-(1-Carboxyvinyl)-3-phosphoshikimate (R03460, EC 2.5.1.19). Catalysed by 3-phosphoshikimate 1-carboxyvinyltransferase: M493_11300.
Step 7: 5-O-(1-Carboxyvinyl)-3-phosphoshikimate => Chorismate. 5-O-(1-Carboxyvinyl)-3-phosphoshikimate <=> Chorismate + Orthophosphate (R01714, EC 4.2.3.5). Catalysed by chorismate synthase: M493_11355.

[Reaction sequence 6]
Step 1: Glycerone phosphate <=> D-Glyceraldehyde 3-phosphate. D-Glyceraldehyde 3-phosphate <=> Glycerone phosphate (R01015, EC 5.3.1.1). Catalysed by triosephosphate isomerase (TIM): tpiA (M493_15920).
Step 2: D-Glyceraldehyde 3-phosphate <=> 3-Phospho-D-glyceroyl phosphate. D-Glyceraldehyde 3-phosphate + Orthophosphate + NAD+ <=> 3-Phospho-D-glyceroyl phosphate + NADH + H+ (R01061, EC 1.2.1.12, 1.2.1.59). Catalysed by glyceraldehyde 3-phosphate dehydrogenase (phosphorylating): M493_15930; glyceraldehyde-3-phosphate dehydrogenase (NAD(P)+) (phosphorylating): M493_14145. Alternatively: D-Glyceraldehyde 3-phosphate + Orthophosphate + NADP+ <=> 3-Phospho-D-glyceroyl phosphate + NADPH + H+ (R01063, EC 1.2.1.59). Catalysed by glyceraldehyde-3-phosphate dehydrogenase (NAD(P)+) (phosphorylating): M493_14145.
Step 3: 3-Phospho-D-glyceroyl phosphate <=> 3-Phospho-D-glycerate. ATP + 3-Phospho-D-glycerate <=> ADP + 3-Phospho-D-glyceroyl phosphate (R01512, EC 2.7.2.3). Catalysed by phosphoglycerate kinase: pgk (M493_15925).
Step 4: 3-Phospho-D-glycerate <=> 2-Phospho-D-glycerate. 2-Phospho-D-glycerate <=> 3-Phospho-D-glycerate (R01518, EC 5.4.2.12). Catalysed by 2,3-bisphosphoglycerate-independent phosphoglycerate mutase: M493_15915.
Step 5: 2-Phospho-D-glycerate <=> Phosphoenolpyruvate. 2-Phospho-D-glycerate <=> Phosphoenolpyruvate + H2O (R00658, EC 4.2.1.11). Catalysed by enolase 1/2/3: eno (M493_15910).
Step 6: Phosphoenolpyruvate => Pyruvate. ATP + Pyruvate <=> ADP + Phosphoenolpyruvate (R00200, EC 2.7.1.40). Catalysed by pyruvate kinase: M493_14205, M493_15720.

[Reaction sequence 7]
Step 1: L-Methionine => S-Adenosyl-L-methionine. Orthophosphate + Diphosphate + S-Adenosyl-L-methionine <=> ATP + L-Methionine + H2O (R00177, EC 2.5.1.6). Catalysed by S-adenosylmethionine synthetase: M493_14740.
Step 2: S-Adenosyl-L-methionine <=> S-Adenosyl-L-homocysteine (R10404, EC 2.1.1.-). Catalysed by putative AdoMet-dependent methyltransferase: M493_13185.
Step 3: S-Adenosyl-L-homocysteine => S-Ribosyl-L-homocysteine. S-Adenosyl-L-homocysteine + H2O <=> S-Ribosyl-L-homocysteine + Adenine (R00194, EC 3.2.2.9). Catalysed by adenosylhomocysteine nucleosidase: M493_13180.
Step 4: S-Ribosyl-L-homocysteine => L-Homocysteine. S-Ribosyl-L-homocysteine <=> (S)-4,5-Dihydroxypentane-2,3-dione + L-Homocysteine (R01291, EC 4.4.1.21). Catalysed by S-ribosylhomocysteine lyase: M493_14810.
Step 5: L-Homocysteine => L-Cystathionine. O-Acetyl-L-serine + L-Homocysteine <=> L-Cystathionine + Acetate (R10305, EC 2.5.1.134). Catalysed by cystathionine beta-synthase (O-acetyl-L-serine): M493_13175.
Step 6: L-Cystathionine => L-Cysteine. L-Cystathionine + H2O <=> L-Cysteine + Ammonia + 2-Oxobutanoate (R01001, EC 4.4.1.1). Catalysed by cystathionine gamma-lyase / homocysteine desulfhydrase: M493_13170.

[Reaction sequence 8]
Step 1: L-Glutamate => N-Acetyl-L-glutamate. Acetyl-CoA + L-Glutamate <=> CoA + N-Acetyl-L-glutamate (R00259, EC 2.3.1.1). Catalysed by amino-acid N-acetyltransferase: M493_17250; glutamate N-acetyltransferase / amino-acid N-acetyltransferase: M493_04050.
Step 2: N-Acetyl-L-glutamate => N-Acetyl-L-glutamate 5-phosphate. ATP + N-Acetyl-L-glutamate <=> ADP + N-Acetyl-L-glutamate 5-phosphate (R02649, EC 2.7.2.8). Catalysed by acetylglutamate kinase: M493_04055.
Step 3: N-Acetyl-L-glutamate 5-phosphate => N-Acetyl-L-glutamate 5-semialdehyde. N-Acetyl-L-glutamate 5-semialdehyde + Orthophosphate + NADP+ <=> N-Acetyl-L-glutamate 5-phosphate + NADPH + H+ (R03443, EC 1.2.1.38). Catalysed by N-acetyl-gamma-glutamyl-phosphate reductase: M493_04045.
Step 4: N-Acetyl-L-glutamate 5-semialdehyde => N-Acetylornithine. N-Acetylornithine + 2-Oxoglutarate <=> N-Acetyl-L-glutamate 5-semialdehyde + L-Glutamate (R02283, EC 2.6.1.11). Catalysed by acetylornithine/N-succinyldiaminopimelate aminotransferase: argD (M493_04060).
Step 5: N-Acetylornithine => L-Ornithine. N-Acetylornithine + L-Glutamate <=> L-Ornithine + N-Acetyl-L-glutamate (R02282, EC 2.3.1.35). Catalysed by glutamate N-acetyltransferase / amino-acid N-acetyltransferase: M493_04050.

[Reaction sequence 9]
Step 1: D-Fructose 6-phosphate + D-Glyceraldehyde 3-phosphate <=> D-Erythrose 4-phosphate + D-Xylulose 5-phosphate (R01067, EC 2.2.1.1). Catalysed by transketolase: M493_06770, M493_17170, M493_17175.
Step 2: D-Erythrose 4-phosphate + D-Fructose 6-phosphate <=> Sedoheptulose 7-phosphate + D-Glyceraldehyde 3-phosphate. Sedoheptulose 7-phosphate + D-Glyceraldehyde 3-phosphate <=> D-Erythrose 4-phosphate + D-Fructose 6-phosphate (R08575, EC 2.2.1.2). Catalysed by transaldolase: M493_17710.
Step 3: Sedoheptulose 7-phosphate + D-Glyceraldehyde 3-phosphate <=> D-Ribose 5-phosphate + D-Xylulose 5-phosphate (R01641, EC 2.2.1.1). Catalysed by transketolase: M493_06770, M493_17170, M493_17175.
Step 4: D-Xylulose 5-phosphate <=> D-Ribulose 5-phosphate. D-Ribulose 5-phosphate <=> D-Xylulose 5-phosphate (R01529, EC 5.1.3.1). Catalysed by ribulose-phosphate 3-epimerase: M493_05980.
Step 5: D-Ribulose 5-phosphate <=> D-Ribose 5-phosphate. D-Ribose 5-phosphate <=> D-Ribulose 5-phosphate (R01056, EC 5.3.1.6). Catalysed by ribose 5-phosphate isomerase B: M493_17625.

[Reaction sequence 10]
Step 1: D-Ribulose 5-phosphate + Formaldehyde <=> D-arabino-Hex-3-ulose 6-phosphate (R05338, EC 4.1.2.43). Catalysed by 3-hexulose-6-phosphate synthase: M493_16830.
Step 2: D-arabino-Hex-3-ulose 6-phosphate <=> D-Fructose 6-phosphate (R05339, EC 5.3.1.27). Catalysed by 6-phospho-3-hexuloisomerase: M493_16825.
Step 3: D-Fructose 6-phosphate <=> D-Fructose 1,6-bisphosphate. ATP + D-Fructose 6-phosphate <=> ADP + D-Fructose 1,6-bisphosphate (R00756, EC 2.7.1.11). Catalysed by 6-phosphofructokinase 1: M493_14210, M493_17155.
Step 4: D-Fructose 1,6-bisphosphate <=> D-Glyceraldehyde 3-phosphate. D-Fructose 1,6-bisphosphate <=> Glycerone phosphate + D-Glyceraldehyde 3-phosphate (R01068, EC 4.1.2.13). Catalysed by fructose-bisphosphate aldolase, class II: M493_17715.

[Reaction sequence 11]
Step 1: Oxaloacetate + Acetyl-CoA => Citrate. Citrate + CoA <=> Acetyl-CoA + H2O + Oxaloacetate (R00351, EC 2.3.3.1, 2.3.3.5). Catalysed by citrate synthase: M493_14190.
Step 2: Citrate => Isocitrate. Citrate <=> cis-Aconitate + H2O (R01325, EC 4.2.1.3). Catalysed by aconitate hydratase: M493_05850, M493_05880, M493_06845. Then: Isocitrate <=> cis-Aconitate + H2O (R01900, EC 4.2.1.3). Catalysed by aconitate hydratase: M493_05850, M493_05880, M493_06845. Alternatively: Citrate <=> Isocitrate (R01324, EC 4.2.1.3). Catalysed by aconitate hydratase: M493_05850, M493_05880, M493_06845.
Step 3: Isocitrate => 2-Oxoglutarate. Isocitrate + NADP+ <=> Oxalosuccinate + NADPH + H+ (R01899, EC 1.1.1.42). Catalysed by isocitrate dehydrogenase: M493_14185. Then: Oxalosuccinate <=> 2-Oxoglutarate + CO2 (R00268, EC 1.1.1.42). Catalysed by isocitrate dehydrogenase: M493_14185. Alternatively: Isocitrate + NADP+ <=> 2-Oxoglutarate + CO2 + NADPH + H+ (R00267, EC 1.1.1.42). Catalysed by isocitrate dehydrogenase: M493_14185. Alternatively: Isocitrate + NAD+ <=> 2-Oxoglutarate + CO2 + NADH + H+ (R00709, EC 1.1.1.41). Catalysed by isocitrate dehydrogenase (NAD+): M493_10700.

[Reaction sequence 12]
Step 1: L-Glutamate => L-Glutamyl 5-phosphate. ATP + L-Glutamate <=> ADP + L-Glutamyl 5-phosphate (R00239, EC 2.7.2.11). Catalysed by glutamate 5-kinase: M493_10490.
Step 2: L-Glutamyl 5-phosphate => L-Glutamate 5-semialdehyde. L-Glutamate 5-semialdehyde + Orthophosphate + NADP+ <=> L-Glutamyl 5-phosphate + NADPH + H+ (R03313, EC 1.2.1.41). Catalysed by glutamate-5-semialdehyde dehydrogenase: proA (M493_10495).
Step 3: L-Glutamate 5-semialdehyde => (S)-1-Pyrroline-5-carboxylate. L-Glutamate 5-semialdehyde <=> (S)-1-Pyrroline-5-carboxylate + H2O (R03314). Non-enzymatic.
Step 4: (S)-1-Pyrroline-5-carboxylate => L-Proline. L-Proline + NADP+ <=> (S)-1-Pyrroline-5-carboxylate + NADPH + H+ (R01251, EC 1.5.1.2). Catalysed by pyrroline-5-carboxylate reductase: M493_12000.

[Reaction sequence 13]
Step 1: Carbamoyl phosphate + L-Ornithine => L-Citrulline. Carbamoyl phosphate + L-Ornithine <=> Orthophosphate + L-Citrulline (R01398, EC 2.1.3.3). Catalysed by ornithine carbamoyltransferase: M493_04075.
Step 2: L-Citrulline + L-Aspartate => N-(L-Arginino)succinate. ATP + L-Citrulline + L-Aspartate <=> AMP + Diphosphate + N-(L-Arginino)succinate (R01954, EC 6.3.4.5). Catalysed by argininosuccinate synthase: M493_14295.
Step 3: N-(L-Arginino)succinate => L-Arginine + Fumarate. N-(L-Arginino)succinate <=> Fumarate + L-Arginine (R01086, EC 4.3.2.1). Catalysed by argininosuccinate lyase: M493_14290.

[Reaction sequence 14]
Step 1: L-Serine => O-Acetyl-L-serine. L-Serine + Acetyl-CoA <=> O-Acetyl-L-serine + CoA (R00586, EC 2.3.1.30). Catalysed by serine O-acetyltransferase: M493_00770.
Step 2: O-Acetyl-L-serine + Hydrogen sulfide => L-Cysteine. O-Acetyl-L-serine + Hydrogen sulfide <=> L-Cysteine + Acetate (R00897, EC 2.5.1.47). Catalysed by cysteine synthase: M493_00600, M493_07880.

[Reaction sequence 15 (genes listed for only part of it)]
Step 1: L-Aspartate => 4-Phospho-L-aspartate. Reaction R00480 (M493_06480, M493_16545), as in step 1 of reaction sequence 2.
Step 2: 4-Phospho-L-aspartate => L-Aspartate 4-semialdehyde. Reaction R02291 (M493_06475), as in step 2 of reaction sequence 2.
Step 3: L-Aspartate 4-semialdehyde => (2S,4S)-4-Hydroxy-2,3,4,5-tetrahydrodipicolinate. Reaction R10147 (M493_06485, M493_15800), as in step 3 of reaction sequence 2.
Step 4: (2S,4S)-4-Hydroxy-2,3,4,5-tetrahydrodipicolinate => 2,3,4,5-Tetrahydrodipicolinate. Reaction R04198 (M493_11245), as in step 4 of reaction sequence 2. Alternatively: Reaction R04199 (M493_11245), as in step 4 of reaction sequence 2.
Step 5: 2,3,4,5-Tetrahydrodipicolinate => N-Succinyl-2-L-amino-6-oxoheptanedioate. Reaction R04365. No gene is listed for this step.
Step 6: N-Succinyl-2-L-amino-6-oxoheptanedioate => N-Succinyl-LL-2,6-diaminoheptanedioate. N-Succinyl-LL-2,6-diaminoheptanedioate + 2-Oxoglutarate <=> N-Succinyl-2-L-amino-6-oxoheptanedioate + L-Glutamate (R04475, EC 2.6.1.17). Catalysed by acetylornithine/N-succinyldiaminopimelate aminotransferase: argD.
Step 7: N-Succinyl-LL-2,6-diaminoheptanedioate => LL-2,6-Diaminoheptanedioate. N-Succinyl-LL-2,6-diaminoheptanedioate + H2O <=> Succinate + LL-2,6-Diaminoheptanedioate (R02734, EC 3.5.1.18). Catalysed by succinyl-diaminopimelate desuccinylase: M493_14630.
Step 8: LL-2,6-Diaminoheptanedioate => meso-2,6-Diaminoheptanedioate. Reaction R02735 (M493_15400), as in step 8 of reaction sequence 2.
Step 9: meso-2,6-Diaminoheptanedioate => L-Lysine. Reaction R00451 (M493_11845), as in step 9 of reaction sequence 2.

[Reaction sequence 16]
Step 1: Chorismate => Anthranilate. Chorismate + Ammonia <=> Anthranilate + Pyruvate + H2O (R00985, EC 4.1.3.27). Catalysed by anthranilate synthase component I: M493_11340. Alternatively: Chorismate + L-Glutamine <=> Anthranilate + Pyruvate + L-Glutamate (R00986, EC 4.1.3.27). Catalysed by anthranilate synthase component I: M493_11340.
Step 2: Anthranilate => N-(5-Phospho-D-ribosyl)anthranilate. N-(5-Phospho-D-ribosyl)anthranilate + Diphosphate <=> Anthranilate + 5-Phospho-alpha-D-ribose 1-diphosphate (R01073, EC 2.4.2.18). Catalysed by anthranilate phosphoribosyltransferase: M493_11335.
Step 3: N-(5-Phospho-D-ribosyl)anthranilate <=> 1-(2-Carboxyphenylamino)-1-deoxy-D-ribulose 5-phosphate (R03509, EC 5.3.1.24). Catalysed by phosphoribosylanthranilate isomerase: M493_11325.
Step 4: 1-(2-Carboxyphenylamino)-1-deoxy-D-ribulose 5-phosphate => Indoleglycerol phosphate. 1-(2-Carboxyphenylamino)-1-deoxy-D-ribulose 5-phosphate <=> Indoleglycerol phosphate + CO2 + H2O (R03508, EC 4.1.1.48). Catalysed by indole-3-glycerol phosphate synthase: M493_11330.
Step 5: Indoleglycerol phosphate => L-Tryptophan. L-Serine + Indoleglycerol phosphate <=> L-Tryptophan + D-Glyceraldehyde 3-phosphate + H2O (R02722, EC 4.2.1.20). Catalysed by tryptophan synthase alpha chain: trpA (M493_11315); tryptophan synthase beta chain: M493_10750, M493_11320.

[Reaction sequence 17]
Step 1: Chorismate <=> Prephenate (R01715, EC 5.4.99.5). Catalysed by chorismate mutase: M493_11345; chorismate mutase: M493_13505; 3-deoxy-7-phosphoheptulonate synthase / chorismate mutase: M493_14520.
Step 2: Prephenate => Phenylpyruvate. Prephenate <=> Phenylpyruvate + H2O + CO2 (R01373, EC 4.2.1.51). Catalysed by prephenate dehydratase: M493_13500.
Step 3: Phenylpyruvate => L-Phenylalanine. L-Phenylalanine + 2-Oxoglutarate <=> Phenylpyruvate + L-Glutamate (R00694, EC 2.6.1.1, 2.6.1.9). Catalysed by aspartate aminotransferase: M493_11180; histidinol-phosphate aminotransferase: M493_11310.

[Reaction sequence 18]
Step 1: Chorismate => Prephenate. Reaction R01715 (M493_11345, M493_13505, M493_14520), as in step 1 of reaction sequence 17.
Step 2: Prephenate => 3-(4-Hydroxyphenyl)pyruvate. Prephenate + NAD+ <=> 3-(4-Hydroxyphenyl)pyruvate + CO2 + NADH + H+ (R01728, EC 1.3.1.12). Catalysed by prephenate dehydrogenase: M493_11305.
Step 3: 3-(4-Hydroxyphenyl)pyruvate => L-Tyrosine. L-Tyrosine + 2-Oxoglutarate <=> 3-(4-Hydroxyphenyl)pyruvate + L-Glutamate (R00734, EC 2.6.1.1, 2.6.1.9). Catalysed by aspartate aminotransferase: M493_11180; histidinol-phosphate aminotransferase: M493_11310.

[Reaction sequence 19 (genes listed for only part of it)]
Step 1: Pyruvate => (R)-2-Methylmalate. Reaction R07399. No gene is listed for this step.
Step 2: (R)-2-Methylmalate => 2-Methylmaleate. (R)-2-Methylmalate <=> 2-Methylmaleate + H2O (R03896, EC 4.2.1.35). Catalysed by 3-isopropylmalate/(R)-2-methylmalate dehydratase large subunit: M493_13760; 3-isopropylmalate/(R)-2-methylmalate dehydratase small subunit: M493_13755.
Step 3: 2-Methylmaleate => D-erythro-3-Methylmalate. 2-Methylmaleate + H2O <=> D-erythro-3-Methylmalate (R03898, EC 4.2.1.35). Catalysed by 3-isopropylmalate/(R)-2-methylmalate dehydratase large subunit: M493_13760; 3-isopropylmalate/(R)-2-methylmalate dehydratase small subunit: M493_13755.
Step 4: D-erythro-3-Methylmalate => 2-Oxobutanoate. 2-Oxobutanoate + CO2 + NADH + H+ <=> D-erythro-3-Methylmalate + NAD+ (R00994, EC 1.1.1.85). Catalysed by 3-isopropylmalate dehydrogenase: M493_13765.

[Reaction sequence 20 (genes listed for only part of it)]
Step 1: 3-Phospho-D-glycerate <=> 3-Phosphonooxypyruvate. 3-Phospho-D-glycerate + NAD+ <=> 3-Phosphonooxypyruvate + NADH + H+ (R01513, EC 1.1.1.95). Catalysed by D-3-phosphoglycerate dehydrogenase / 2-oxoglutarate reductase: M493_10080, M493_11600.
Step 2: 3-Phosphonooxypyruvate <=> O-Phospho-L-serine. O-Phospho-L-serine + 2-Oxoglutarate <=> 3-Phosphonooxypyruvate + L-Glutamate (R04173, EC 2.6.1.52). Catalysed by phosphoserine aminotransferase: M493_03385.
Step 3: O-Phospho-L-serine => L-Serine. Reaction R00582. No gene is listed for this step.

[Further reactions]
- 2,3,4,5-Tetrahydrodipicolinate => LL-2,6-Diaminoheptanedioate. LL-2,6-Diaminoheptanedioate + 2-Oxoglutarate <=> 2,3,4,5-Tetrahydrodipicolinate + L-Glutamate + H2O (R07613, EC 2.6.1.83). Catalysed by LL-diaminopimelate aminotransferase: M493_02200, M493_09190.
- L-Threonine => 2-Oxobutanoate. L-Threonine <=> 2-Oxobutanoate + Ammonia (R00996, EC 4.3.1.19). Catalysed by threonine dehydratase: M493_08225, M493_09160.
- L-Arginine => L-Ornithine + Urea. L-Arginine + H2O <=> L-Ornithine + Urea (R00551, EC 3.5.3.1). Catalysed by arginase: M493_01140.
- O-Phospho-L-homoserine => L-Threonine. O-Phospho-L-homoserine + H2O <=> L-Threonine + Orthophosphate (R01466, EC 4.2.3.1). Catalysed by threonine synthase: M493_09085, M493_15430.
- L-Arogenate => L-Phenylalanine. L-Arogenate <=> L-Phenylalanine + H2O + CO2 (R00691, EC 4.2.1.51). Catalysed by prephenate dehydratase: M493_13500.
- D-Ribose 5-phosphate => 5-Phospho-alpha-D-ribose 1-diphosphate. ATP + D-Ribose 5-phosphate <=> AMP + 5-Phospho-alpha-D-ribose 1-diphosphate (R01049, EC 2.7.6.1). Catalysed by ribose-phosphate pyrophosphokinase: M493_00475.
- Pyruvate => Oxaloacetate. ATP + Pyruvate + HCO3- <=> ADP + Orthophosphate + Oxaloacetate (R00344, EC 6.4.1.1). Catalysed by pyruvate carboxylase: M493_05485.
- 3-Methyl-2-oxobutanoic acid => alpha-Isopropylmalate. alpha-Isopropylmalate + CoA <=> Acetyl-CoA + 3-Methyl-2-oxobutanoic acid + H2O (R01213, EC 2.3.3.13). Catalysed by 2-isopropylmalate synthase: M493_13770.
- alpha-Isopropylmalate => (2R,3S)-3-Isopropylmalate. (2R,3S)-3-Isopropylmalate <=> alpha-Isopropylmalate (R10170, EC 4.2.1.33). Catalysed by 3-isopropylmalate/(R)-2-methylmalate dehydratase large subunit: M493_13760; 3-isopropylmalate/(R)-2-methylmalate dehydratase small subunit: M493_13755.
- (2R,3S)-3-Isopropylmalate => 4-Methyl-2-oxopentanoate. (2R,3S)-3-Isopropylmalate + NAD+ <=> 4-Methyl-2-oxopentanoate + CO2 + NADH + H+ (R10052, EC 1.1.1.85). Catalysed by 3-isopropylmalate dehydrogenase: M493_13765.
- L-Aspartate <=> Oxaloacetate. L-Aspartate + 2-Oxoglutarate <=> Oxaloacetate + L-Glutamate (R00355, EC 2.6.1.1). Catalysed by aspartate aminotransferase: M493_11180.
- L-Aspartate => L-Asparagine. ATP + L-Aspartate + L-Glutamine + H2O <=> AMP + Diphosphate + L-Asparagine + L-Glutamate (R00578, EC 6.3.5.4). Catalysed by asparagine synthase (glutamine-hydrolysing): M493_03650, M493_04650.
- L-Glutamate => L-Glutamine. ATP + L-Glutamate + Ammonia <=> ADP + Orthophosphate + L-Glutamine (R00253, EC 6.3.1.2). Catalysed by glutamine synthetase: M493_06745, M493_08445.
- L-Glutamine => L-Glutamate. 2 L-Glutamate + NADP+ <=> L-Glutamine + 2-Oxoglutarate + NADPH + H+ (R00114, EC 1.4.1.13). Catalysed by glutamate synthase (NADPH) large chain: M493_07290; glutamate synthase (NADPH) small chain: M493_07295.
- Glycine <=> L-Serine. 5,10-Methylenetetrahydrofolate + Glycine + H2O <=> Tetrahydrofolate + L-Serine (R00945, EC 2.1.2.1). Catalysed by glycine hydroxymethyltransferase: M493_17615.
- L-Serine => Pyruvate. L-Serine <=> Pyruvate + Ammonia (R00220, EC 4.3.1.17, 4.3.1.19). Catalysed by L-serine dehydratase: M493_06010, M493_06015; threonine dehydratase: M493_08225, M493_09160.
- (S)-1-Pyrroline-5-carboxylate => L-Proline. L-Proline + NAD+ <=> (S)-1-Pyrroline-5-carboxylate + NADH + H+ (R01248, EC 1.5.1.2). Catalysed by pyrroline-5-carboxylate reductase: M493_12000.
- O-Phospho-L-serine => L-Cysteine. O-Phospho-L-serine + Hydrogen sulfide <=> L-Cysteine + Orthophosphate (R07274, EC 2.5.1.47). Catalysed by cysteine synthase: M493_00600, M493_07880.
- L-Histidinol => L-Histidine. L-Histidinol + 2 NAD+ + H2O <=> L-Histidine + 2 NADH + 2 H+ (R01158, EC 1.1.1.23). Catalysed by histidinol dehydrogenase: M493_16025.
- L-Leucine <=> 4-Methyl-2-oxopentanoate. L-Leucine + 2-Oxoglutarate <=> 4-Methyl-2-oxopentanoate + L-Glutamate (R01090, EC 2.6.1.42). Catalysed by branched-chain amino acid aminotransferase: M493_13795.

The pathway described above: Biosynthesis of amino acids - Geobacillus genomosp. 3
KEGG pathway gjf01230
Class: Pathway map

[Modules complete in this genome]
- Lysine biosynthesis, DAP aminotransferase pathway, aspartate => lysine (M00527)
- Valine/isoleucine biosynthesis, pyruvate => valine / 2-oxobutanoate => isoleucine (M00019)
- Cysteine biosynthesis, serine => cysteine (M00021)
- Shikimate pathway, phosphoenolpyruvate + erythrose-4P => chorismate (M00022)
- Histidine biosynthesis, PRPP => histidine (M00026)
- Ornithine biosynthesis, glutamate => ornithine (M00028)
- Formaldehyde assimilation, ribulose monophosphate pathway (M00345)
- Citrate cycle, first carbon oxidation, oxaloacetate => 2-oxoglutarate (M00010)
- Glycolysis, core module involving three-carbon compounds (M00002)
- PRPP biosynthesis, ribose-5P => PRPP (M00005)
- Lysine biosynthesis, acetyl-DAP pathway, aspartate => lysine (M00525)
- Pentose phosphate pathway, non-oxidative phase, fructose-6P => ribose-5P (M00007)
- Proline biosynthesis, glutamate => proline (M00015)
- Methionine biosynthesis, aspartate => homoserine => methionine (M00017)
- Threonine biosynthesis, aspartate => homoserine => threonine (M00018)
- Isoleucine biosynthesis, threonine => 2-oxobutanoate => isoleucine (M00570)
- Leucine biosynthesis, 2-oxoisovalerate => 2-oxoisocaproate (M00432)
- Cysteine biosynthesis, methionine => cysteine (M00609)
- Arginine biosynthesis, ornithine => arginine (M00844)
